Unassigned in Staphylococcus aureus M0273
Subsystem of AGORA2 Staphylococcus aureus M0273, a genome-scale metabolic model of Staphylococcus aureus M0273, version 2.01. It holds 5 reactions and 4 genes.

reaction | equation | compartment | EC | gene rule | PMID
r0318i: Propanoate:CoA ligase (AMP-forming) irreversible | ATP + H+ + Propionate -> Propinol adenylate + Diphosphate | cytosol | - | B958_RS16660 | -
r0220: Propinol Adenylate:Coa Ligase (AMP-Forming) Ec:6.2.1.17 Ec:6.2.1.1 | Propinol adenylate + CoA <-> AMP + H+ + Propanoyl-CoA | cytosol | 6.2.1.17 | B958_RS16660 | -
r0339: ATP:(R)-Glycerate 3-Phosphotransferase Ec:2.7.1.31 | ATP + D-glycerate -> 3-Phospho-D-glycerate + ADP + H+ | cytosol | 2.7.1.31 | B958_RS11655 or B958_RS06745 | -
r0422: Isocitrate:NADP+ Oxidoreductase (Decarboxylating) Ec:1.1.1.42 | Isocitrate + NADP+ <-> oxalatosuccinate(3-) + H+ + NADPH | cytosol | 1.1.1.42 | B958_RS16470 | -
r0082: Oxalosuccinate:NADP+ Oxidoreductase (Decarboxylating) Ec:1.1.1.42 | oxalatosuccinate(3-) + H+ -> 2-Oxoglutarate + CO2 | cytosol | 1.1.1.42 | B958_RS16470 | -

Genes: B958_RS16470, B958_RS16660, B958_RS11655, B958_RS06745